Glycolysis / Gluconeogenesis in an organism or community that the file does not name
Subsystem of GCF_902166105.1 (pascalaldo/bigg_models_data), a genome-scale metabolic model of an organism or community that the file does not name. It holds 25 reactions and 39 genes.
The model file names no subsystems; reactions are grouped by the subsystem or pathway that their identifiers have in BiGG, VMH, KEGG or MetaCyc, so a group may be only a fragment of its pathway.

1. 6-phospho-beta-glucosidase, EC 3.2.1.86
   H2O + Salicin 6-phosphate <=> 2-(Hydroxymethyl)phenol + D-Glucose 6-phosphate  (cytosol)
   Genes: CLOINNGCF_902166105_18910
   MetaNetX MNXR95104

2. Glucose-6-phosphate phosphatase, EC 3.1.3.58, 3.1.3.9
   D-Glucose 6-phosphate + H2O => D-Glucose + Phosphate  (cytosol)
   Genes: CLOINNGCF_902166105_10685 or CLOINNGCF_902166105_11850 or CLOINNGCF_902166105_17390 or CLOINNGCF_902166105_20705
   Rhea 16689, 16690; KEGG R00303; MetaNetX MNXR99912

3. Aldose 1-epimerase (glucose)
   D-Glucose (glc__bD_c) <=> D-Glucose (glc__D_c)  (cytosol)
   Genes: CLOINNGCF_902166105_22785
   MetaNetX MNXR138465

4. GalMr_2
   Alpha D-glucose <=> D-Glucose  (cytosol)
   Genes: CLOINNGCF_902166105_09030

5. Hexokinase (D-glucose:ATP), EC 2.7.1.1, 2.7.1.2
   ATP + D-Glucose => ADP + D-Glucose 6-phosphate + H+  (cytosol)
   Genes: CLOINNGCF_902166105_11940 or CLOINNGCF_902166105_17095
   Rhea 17825, 17826; KEGG R00299; MetaNetX MNXR100612

6. Glucose-6-phosphate isomerase, EC 5.3.1.9
   D-Glucose 6-phosphate <=> D-Fructose 6-phosphate  (cytosol)
   Genes: CLOINNGCF_902166105_07470 or CLOINNGCF_902166105_07760
   MetaNetX MNXR102535

7. Glucose 6 phosphate isomerase, EC 5.3.1.9
   Beta D glucose 6 phosphate <=> D-Fructose 6-phosphate  (cytosol)
   Genes: CLOINNGCF_902166105_07760
   KEGG R03321; MetaNetX MNXR99910

8. Phosphofructokinase, EC 2.7.1.11
   ATP + D-Fructose 6-phosphate => ADP + D-Fructose 1,6-bisphosphate + H+  (cytosol)
   Genes: CLOINNGCF_902166105_12230 or CLOINNGCF_902166105_17030
   Rhea 16109, 16110; MetaNetX MNXR102507

9. Fructose-bisphosphate aldolase, EC 4.1.2.13
   D-Fructose 1,6-bisphosphate <=> Dihydroxyacetone phosphate + Glyceraldehyde 3-phosphate  (cytosol)
   Genes: CLOINNGCF_902166105_02935 or CLOINNGCF_902166105_03265 or CLOINNGCF_902166105_03535 or CLOINNGCF_902166105_10135 or CLOINNGCF_902166105_12645 or CLOINNGCF_902166105_13930 or CLOINNGCF_902166105_14270 or CLOINNGCF_902166105_14330
   Rhea 14729, 14730; KEGG R01068; MetaNetX MNXR99459

10. Triose-phosphate isomerase, EC 5.3.1.1
   Dihydroxyacetone phosphate <=> Glyceraldehyde 3-phosphate  (cytosol)
   Genes: CLOINNGCF_902166105_14065 or CLOINNGCF_902166105_14070
   Rhea 18585, 18586; KEGG R01015; MetaNetX MNXR104918

11. Glyceraldehyde-3-phosphate dehydrogenase, EC 1.2.1.12, 1.2.1.59
   Glyceraldehyde 3-phosphate + Nicotinamide adenine dinucleotide + Phosphate <=> 3-Phospho-D-glyceroyl phosphate + H+ + Nicotinamide adenine dinucleotide - reduced  (cytosol)
   Genes: CLOINNGCF_902166105_05940
   Rhea 10300, 10301; KEGG R01061; MetaNetX MNXR100040

12. Glyceraldehyde-3-phosphate dehydrogenase (NAD(P)+) (phosphorylating), EC 1.2.1.13, 1.2.1.59
   3-Phospho-D-glyceroyl phosphate + H+ + Nicotinamide adenine dinucleotide phosphate - reduced => Glyceraldehyde 3-phosphate + Nicotinamide adenine dinucleotide phosphate + Phosphate  (cytosol)
   Genes: CLOINNGCF_902166105_05940
   Rhea 10296, 10297; KEGG R01063; MetaNetX MNXR100041

13. Phosphoglycerate kinase, EC 2.7.2.3
   3-Phospho-D-glycerate + ATP <=> 3-Phospho-D-glyceroyl phosphate + ADP  (cytosol)
   Genes: CLOINNGCF_902166105_14065
   Rhea 14801, 14802; KEGG R01512; MetaNetX MNXR102538

14. Fructose-bisphosphatase, EC 3.1.3.11
   D-Fructose 1,6-bisphosphate + H2O => D-Fructose 6-phosphate + Phosphate  (cytosol)
   Genes: CLOINNGCF_902166105_09005
   Rhea 11064, 11065; MetaNetX MNXR99465

15. Glucose-6-phosphateisomerase,glycosome
   Alpha-D-glucose 6 phosphate <=> D-Fructose 6-phosphate  (cytosol)
   Genes: CLOINNGCF_902166105_07760

16. Enolase, EC 4.2.1.11
   D-Glycerate 2-phosphate <=> H2O + Phosphoenolpyruvate  (cytosol)
   Genes: CLOINNGCF_902166105_06000
   Rhea 10164, 10165; KEGG R00658; MetaNetX MNXR97932

17. Pyruvate kinase, EC 2.7.1.40
   ADP + H+ + Phosphoenolpyruvate => ATP + Pyruvate  (cytosol)
   Genes: CLOINNGCF_902166105_00965 or CLOINNGCF_902166105_17035
   Rhea 18157, 18158; KEGG R00200; MetaNetX MNXR103371

18. L-lactate dehydrogenase, EC 1.1.1.27
   L-Lactate + Nicotinamide adenine dinucleotide <=> H+ + Nicotinamide adenine dinucleotide - reduced + Pyruvate  (cytosol)
   Genes: CLOINNGCF_902166105_16245
   Rhea 23444, 23445; KEGG R00703; MetaNetX MNXR101040

19. Pyruvate-ferredoxin oxidoreductase, EC 1.2.7.1, 1.2.7.11
   Coenzyme A + 2 Oxidized ferredoxin + Pyruvate => Acetyl-CoA + CO2 + 2 Reduced ferredoxin + H+  (cytosol)
   Genes: CLOINNGCF_902166105_08900
   KEGG R01196; MetaNetX MNXR103066

20. Glucose-1-phosphatase, EC 3.1.3.10
   D-Glucose 1-phosphate + H2O => D-Glucose + Phosphate  (cytosol)
   Genes: CLOINNGCF_902166105_09005 or CLOINNGCF_902166105_17865 or CLOINNGCF_902166105_20705
   Rhea 19933, 19934; KEGG R00304; MetaNetX MNXR99844

21. Glucose-1-phosphate adenylyltransferase, EC 2.7.7.27
   ATP + D-Glucose 1-phosphate + H+ => ADPglucose + Diphosphate  (cytosol)
   Genes: CLOINNGCF_902166105_08370 or CLOINNGCF_902166105_13785 or CLOINNGCF_902166105_13790 or (CLOINNGCF_902166105_13785 and CLOINNGCF_902166105_13790)
   Rhea 12120, 12121; KEGG R00948; MetaNetX MNXR100243

22. Glucokinase/hexokinase (glc-A)
   ATP + Alpha D-glucose => ADP + Alpha-D-glucose 6 phosphate + H+  (cytosol)
   Genes: CLOINNGCF_902166105_11940

23. Phosphoglycerate mutase, EC 5.4.2.1, 5.4.2.11, 5.4.2.12
   D-Glycerate 2-phosphate <=> 3-Phospho-D-glycerate  (cytosol)
   Genes: CLOINNGCF_902166105_03500 or CLOINNGCF_902166105_07630 or CLOINNGCF_902166105_10440 or CLOINNGCF_902166105_11990
   Rhea 15901, 15902; KEGG R01518; MetaNetX MNXR102547

24. 1,4-alpha-glucan branching enzyme (glycogen -> bglycogen), EC 2.4.1.18
   Glycogen C6H10O5 => Branching glycogen  (cytosol)
   Genes: CLOINNGCF_902166105_05570
   MetaNetX MNXR100155

25. Glycogen debranching enzyme (bglycogen -> glycogen), EC 2.4.1.18
   Branching glycogen => Glycogen C6H10O5  (cytosol)
   MetaNetX MNXR100155